# Cardiolipin Biosynthesis CL(18:0/22:5(7Z,10Z,13Z,16Z,19Z)/16:1(9Z)/18:2(9Z,12Z)) (SMP0651379)

Organism: Rattus norvegicus
Category: Metabolite Pathway / Metabolic
Propagated by homology from SMP0213498

## Summary
Cardiolipin (CL) is an important component of the inner mitochondrial membrane where it constitutes about 20% of the total lipid composition. It is essential for the optimal function of numerous enzymes that are involved in mitochondrial energy metabolism (Wikipedia). Cardiolipin biosynthesis occurs mainly in the mitochondria, but there also exists an alternative synthesis route for CDP-diacylglycerol that takes place in the endoplasmic reticulum. This second route may supplement this pathway. All membrane-localized enzymes are coloured dark green in the image. First, dihydroxyacetone phosphate (or glycerone phosphate) from glycolysis is used by the cytosolic enzyme glycerol-3-phosphate dehydrogenase [NAD(+)] to synthesize sn-glycerol 3-phosphate. Second, the mitochondrial outer membrane enzyme glycerol-3-phosphate acyltransferase esterifies an acyl-group to the sn-1 position of sn-glycerol 3-phosphate to form 1-acyl-sn-glycerol 3-phosphate (lysophosphatidic acid or LPA). Third, the enzyme 1-acyl-sn-glycerol-3-phosphate acyltransferase converts LPA into phosphatidic acid (PA or 1,2-diacyl-sn-glycerol 3-phosphate) by esterifying an acyl-group to the sn-2 position of the glycerol backbone. PA is then transferred to the inner mitochondrial membrane to continue cardiolipin synthesis. Fourth, magnesium-dependent phosphatidate cytidylyltransferase catalyzes the conversion of PA into CDP-diacylglycerol. Fifth, CDP-diacylglycerol--glycerol-3-phosphate 3-phosphatidyltransferase synthesizes phosphatidylglycerophosphate (PGP). Sixth, phosphatidylglycerophosphatase and protein-tyrosine phosphatase dephosphorylates PGP to form phosphatidylglycerol (PG). Last, cardiolipin synthase catalyzes the synthesis of cardiolipin by transferring a phosphatidyl group from a second CDP-diacylglycerol to PG. It requires a divalent metal cation cofactor.

## References
PMID 15057822, PMID 22673903, PMID 15489334, PMID 15632090